One subsystem of Mergem of draft translated to metanetx (mergem v1.1.0) (natJimenez/eukaryo_methods), a genome-scale metabolic model of an organism or community that the file does not name: 5 reactions and 1 gene.
The model file names no subsystems; reactions are grouped by the subsystem or pathway that their identifiers have in BiGG, VMH, KEGG or MetaCyc, so a group may be only a fragment of its pathway.

- a butanoyl-[acp] + malonyl-CoA + H+ → a 3-oxohexanoyl-[acp] + CO2 + CoA in the cytosol. 3-oxoacyl-[acyl-carrier-protein] synthase, encoded by gp_EGV__NINE____TWO____TWO____SIX____ONE______FOUR____SIX______ONE__.
- a hexanoyl-[acp] + malonyl-CoA + H+ → a 3-oxooctanoyl-[acp] + CO2 + CoA in the cytosol. 3-oxoacyl-[acyl-carrier-protein] synthase, encoded by gp_EGV__NINE____TWO____TWO____SIX____ONE______FOUR____SIX______ONE__.
- an octanoyl-[acp] + malonyl-CoA + H+ → a 3-oxodecanoyl-[acp] + CO2 + CoA in the cytosol. 3-oxoacyl-[acyl-carrier-protein] synthase, encoded by gp_EGV__NINE____TWO____TWO____SIX____ONE______FOUR____SIX______ONE__.
- a decanoyl-[acp] + malonyl-CoA + H+ → CO2 + CoA + a 3-oxododecanoyl-[acp] in the cytosol. 3-oxoacyl-[acyl-carrier-protein] synthase, encoded by gp_EGV__NINE____TWO____TWO____SIX____ONE______FOUR____SIX______ONE__.
- a dodecanoyl-[acp] + malonyl-CoA + H+ → a 3-oxotetradecanoyl-[acp] + CO2 + CoA in the cytosol. 3-oxoacyl-[acyl-carrier-protein] synthase, encoded by gp_EGV__NINE____TWO____TWO____SIX____ONE______FOUR____SIX______ONE__.

Subsystem: palmitate biosynthesis I (type I fatty acid synthase)